Cholesterol metabolism in Salmonella enterica subsp enterica serovar Agona str 07 O 05
Subsystem of AGORA2 Salmonella enterica subsp enterica serovar Agona str 07 O 05, a genome-scale metabolic model of Salmonella enterica subsp enterica serovar Agona str 07 O 05, version 2.01. It holds 5 reactions and 6 genes.

reaction | equation | compartment | EC | gene rule | PMID
Dimethylallyltranstransferase | Dimethylallyl diphosphate + Isopentenyl diphosphate -> Geranyl diphosphate + Diphosphate | cytosol | 2.5.1.1 | unknown genes and (WP_000348074.1 or SA07_RS17425) and (SA07_RS12465 or WP_001047354.1) | -
Geranyltranstransferase | Geranyl diphosphate + Isopentenyl diphosphate -> Farnesyl diphosphate + Diphosphate | cytosol | 2.5.1.10 | ((SA07_RS12465 or WP_001047354.1) and unknown gene and (WP_000348074.1 or SA07_RS17425) and unknown gene) or (WP_000348074.1 or SA07_RS17425) | -
Farnesyltranstransferase | Farnesyl diphosphate + Isopentenyl diphosphate -> 2-trans,6-trans,10-trans-geranylgeranyl diphosphate(3-) + Diphosphate | cytosol | 2.5.1.29 | WP_001047354.1 or SA07_RS12465 | -
Farnesyltranstransferase (Trans, Trans, Cis-Geranylgeranyl Diphosphate-Generating) | Farnesyl diphosphate + Isopentenyl diphosphate -> Diphosphate + trans,trans,cis-Geranylgeranyl diphosphate | cytosol | 2.5.1.- | SA07_RS28275 | -
Squalene epoxidase (nad[c]) | H+ + NADH + O2 + squalene -> (S)-2,3-epoxysqualene + H2O + NAD+ | cytosol | - | WP_000826828.1 | -